Glycine, serine and threonine metabolism in an organism or community that the file does not name
Subsystem of AAA028G02 (celawson87/reverseEcology), a genome-scale metabolic model of an organism or community that the file does not name. It holds 14 reactions and 16 genes.
The model file names no subsystems; reactions are grouped by the subsystem or pathway that their identifiers have in BiGG, VMH, KEGG or MetaCyc, so a group may be only a fragment of its pathway.

1. L-Homoserine:NADP+ oxidoreductase (rxn01302_c), EC 1.1.1.3
   NADP + L-Homoserine <-> NADPH + H+ + L-Aspartate4-semialdehyde  (cytosol)
   Genes: AAA028G02_CDS_2662

2. L-Homoserine:NAD+ oxidoreductase (rxn01301_c), EC 1.1.1.3
   NAD + L-Homoserine <-> NADH + H+ + L-Aspartate4-semialdehyde  (cytosol)
   Genes: AAA028G02_CDS_2662

3. 3-Phospho-D-glycerate:NAD+ 2-oxidoreductase (rxn01101_c), EC 1.1.1.95
   NAD + 3-Phosphoglycerate <-> NADH + H+ + 3-Phosphonooxypyruvate  (cytosol)
   Genes: AAA028G02_CDS_1559 or AAA028G02_CDS_2063

4. 3-Phosphoserine:2-oxoglutarate aminotransferase (rxn02914_c), EC 2.6.1.52
   2-Oxoglutarate + phosphoserine <-> L-Glutamate + 3-Phosphonooxypyruvate  (cytosol)
   Genes: AAA028G02_CDS_1838

5. ATP:L-homoserine O-phosphotransferase (rxn01300_c), EC 2.7.1.39
   ATP + L-Homoserine <-> ADP + O-Phospho-L-homoserine  (cytosol)
   Genes: AAA028G02_CDS_2664

6. O-Phospho-L-homoserine phospho-lyase (adding water) (rxn01069_c), EC 4.2.3.1, 4.2.99.2
   H2O + O-Phospho-L-homoserine -> Phosphate + H+ + L-Threonine  (cytosol)
   Genes: AAA028G02_CDS_2663

7. ATP:L-aspartate 4-phosphotransferase (rxn00337_c), EC 2.7.2.4
   ATP + L-Aspartate + H+ <-> ADP + 4-Phospho-L-aspartate  (cytosol)
   Genes: AAA028G02_CDS_1996

8. L-Aspartate-4-semialdehyde:NADP+ oxidoreductase (phosphorylating) (rxn01643_c), EC 1.2.1.11
   NADPH + 4-Phospho-L-aspartate -> NADP + Phosphate + L-Aspartate4-semialdehyde  (cytosol)
   Genes: AAA028G02_CDS_1997

9. L-O-Phosphoserine phosphohydrolase (rxn00420_c), EC 3.1.3.3
   H2O + phosphoserine -> Phosphate + L-Serine + H+  (cytosol)
   Genes: AAA028G02_CDS_1607 or AAA028G02_CDS_2287

10. L-Serine hydro-lyase (adding indoleglycerol-phosphate) (rxn01964_c), EC 4.2.1.20
   L-Serine + Indoleglycerol phosphate -> H2O + L-Tryptophan + Glyceraldehyde3-phosphate  (cytosol)
   Genes: AAA028G02_CDS_2430 and AAA028G02_CDS_2429

11. 5,10-Methylenetetrahydrofolate:glycine hydroxymethyltransferase (rxn00692_c), EC 2.1.2.1
   H2O + Glycine + 5-10-Methylenetetrahydrofolate <-> L-Serine + Tetrahydrofolate  (cytosol)
   Genes: AAA028G02_CDS_2670

12. S-aminomethyldihydrolipoylprotein:(6S)-tetrahydrofolate (rxn06600_c), EC 2.1.2.10
   Tetrahydrofolate + S-Aminomethyldihydrolipoylprotein -> NH3 + 5-10-Methylenetetrahydrofolate + Dihydrolipolprotein  (cytosol)
   Genes: AAA028G02_CDS_2319 and AAA028G02_CDS_2204

13. dihydrolipoylprotein:NAD+ oxidoreductase (rxn06493_c), EC 1.8.1.4
   NAD + Dihydrolipolprotein <-> NADH + H+ + Lipoylprotein  (cytosol)
   Genes: (AAA028G02_CDS_2319 and unknown genes or (AAA028G02_CDS_2319 and AAA028G02_CDS_2314)

14. glycine:lipoylprotein oxidoreductase (decarboxylating and (rxn06377_c), EC 1.4.4.2
   Glycine + H+ + Lipoylprotein -> CO2 + S-Aminomethyldihydrolipoylprotein  (cytosol)
   Genes: AAA028G02_CDS_2314